Pathway: Protein processing in endoplasmic reticulum - Picosynechococcus sp. PCC 11901
KEGG pathway pip04141
Organism: Picosynechococcus sp. PCC 11901 (Prokaryotes > Bacteria > Cyanobacteriota > Picosynechococcus)
The steps and any description are KEGG's general ones. This genome's genes are matched to them by orthology.
Only part of this genome's gene assignments is listed here.
Class: Genetic Information Processing > Folding, sorting and degradation

Genes
- htpG (FEK30_13845): molecular chaperone HtpG [K04079]
- FEK30_07375: Hsp20/alpha crystallin family protein [K13993]
